Carbapenem biosynthesis - Rhodopseudomonas palustris BisA53
KEGG pathway rpe00332
Organism: Rhodopseudomonas palustris BisA53 (Prokaryotes > Bacteria > Alphaproteobacteria > Rhodopseudomonas)
The steps and any description are KEGG's general ones. This genome's genes are matched to them by orthology.
Class: Metabolism > Biosynthesis of other secondary metabolites

Carbapenems are broad-spectrum beta-lactam antibiotics, which are often considered as the antibiotics of last resort. A naturally occurring carbapenem, thienamycin, was first discovered in Streptomyces cattleya. This diagram shows how a simple carbapenem, carbapenem-3-carboxylate, is synthesized from malonyl-CoA and pyrroline-5-carboxylate. For structurally complex carbapenems, such as thienamycin, olivanic acid, epi-thienamycin and carbapenems of the OA-6129 group, uncertainty remains about the mechanism and timing for the inversion of the C-5 carbapenam bridgehead, the desaturation of the C-2/C-3 bond and the attachment of the C-2 and C-6 side chains.

## Reactions
L-Glutamate => L-Glutamyl 5-phosphate. ATP + L-Glutamate <=> ADP + L-Glutamyl 5-phosphate (R00239, EC 2.7.2.11). Catalysed by glutamate 5-kinase: RPE_0549.
L-Glutamyl 5-phosphate => L-Glutamate 5-semialdehyde. L-Glutamate 5-semialdehyde + Orthophosphate + NADP+ <=> L-Glutamyl 5-phosphate + NADPH + H+ (R03313, EC 1.2.1.41). Catalysed by glutamate-5-semialdehyde dehydrogenase: RPE_0266.
